AGORA2 Lactobacillus crispatus 214 1: Respiration
Organism: Lactobacillus crispatus 214 1
7 reactions and 10 genes.
Reactions are grouped by the subsystem they have in other AGORA2 strains.

1. ATP synthase (four protons for one ATP) (ATPS4), EC 3.6.3.14
   ADP [cytoplasm] + 4 H+ [extracellular] + phosphate [cytoplasm] -> ATP [cytoplasm] + H2O [cytoplasm] + 3 H+ [cytoplasm]
   Genes: HMPREF0891_RS08600 and HMPREF0891_RS08585 and HMPREF0891_RS08605 and unknown genes and HMPREF0891_RS08590 and HMPREF0891_RS08595
   MetaNetX MNXR81785

2. cytochrome oxidase bd (ubiquinol-8: 2 protons) (CYTBD), EC 1.10.3.14
   2 H+ [cytoplasm] + 0.5 O2 [cytoplasm] + Ubiquinol-8 [cytoplasm] -> H2O [cytoplasm] + 2 H+ [extracellular] + Ubiquinone-8 [cytoplasm]
   Genes: (HMPREF0891_RS00310 and HMPREF0891_RS00305) or unknown genes and HMPREF0891_RS00320 and HMPREF0891_RS00315 and unknown genes
   MetaNetX MNXR55178

3. hydrogenase (ubiquinone-8: 2 protons) (HYD1), EC 1.12.99.6
   Hydrogen [cytoplasm] + 2 H+ [cytoplasm] + Ubiquinone-8 [cytoplasm] -> 2 H+ [extracellular] + Ubiquinol-8 [cytoplasm]
   Genes: unknown genes and HMPREF0891_RS00305 and unknown genes
   MetaNetX MNXR69266

4. NADH dehydrogenase (ubiquinone-8 ) (NADH5), EC 1.6.5.3
   H+ + NADH + Ubiquinone-8 -> NAD+ + Ubiquinol-8  (cytoplasm)
   Genes: HMPREF0891_RS00340
   MetaNetX MNXR83430

5. NADH dehydrogenase (demethylmenaquinone-8 & 0 protons) (NADH9), EC 1.6.5.3
   2-Demethylmenaquinone 8 + H+ + NADH -> 2-Demethylmenaquinol 8 + NAD+  (cytoplasm)
   Genes: HMPREF0891_RS00340
   MetaNetX MNXR26765

6. cytochrome oxidase bd (menaquinol-8: 2 protons) (CYTBD2), EC 1.10.3.12
   2 H+ [cytoplasm] + Menaquinol 8 [cytoplasm] + 0.5 O2 [cytoplasm] -> H2O [cytoplasm] + 2 H+ [extracellular] + Menaquinone 8 [cytoplasm]
   Genes: HMPREF0891_RS00305 or HMPREF0891_RS00310
   MetaNetX MNXR68616

7. NADH dehydrogenase (menaquinone-8 & 0 protons) (NADH10), EC 1.6.5.3
   H+ + Menaquinone 8 + NADH -> Menaquinol 8 + NAD+  (cytoplasm)
   Genes: HMPREF0891_RS00340
   MetaNetX MNXR83428

Genes: HMPREF0891_RS08600, HMPREF0891_RS08585, HMPREF0891_RS08605, HMPREF0891_RS08590, HMPREF0891_RS08595, HMPREF0891_RS00310, HMPREF0891_RS00305, HMPREF0891_RS00320, HMPREF0891_RS00315, HMPREF0891_RS00340